Cardiolipin Biosynthesis CL(18:0/18:1(9Z)/20:3(5Z,8Z,11Z)/20:4(8Z,11Z,14Z,17Z)) (SMP0084508, PW085526)

Organism: Caenorhabditis elegans
Category: Metabolite Pathway / Metabolic

Reactions:
1. NADH + Dihydroxyacetone phosphate + Hydrogen Ion => NAD + Glycerol 3-phosphate; catalyst: Glycerol-3-phosphate dehydrogenase [NAD(+)], cytoplasmic (gpdh-2)
2. Stearoyl-CoA + Glycerol 3-phosphate => Coenzyme A + LPA(18:0/0:0); catalyst: Probable glycerol-3-phosphate acyltransferase, mitochondrial (acl-6)
3. LPA(18:0/0:0) + Oleoyl-CoA => Coenzyme A + PA(18:0/18:1(9Z)); catalyst: Putative 1-acyl-sn-glycerol-3-phosphate acyltransferase acl-1 (acl-1)
4. Transport: PA(18:0/18:1(9Z)) [Mitochondrial Outer Membrane] => PA(18:0/18:1(9Z)) [Mitochondrial Inner Membrane]
5. Cytidine triphosphate + PA(18:0/18:1(9Z)) => CDP-DG(18:0/18:1(9Z)) + Pyrophosphate; catalyst: Phosphatidate cytidylyltransferase (cdgs-1); EC 2.7.7.41
6. CDP-DG(18:0/18:1(9Z)) + Glycerol 3-phosphate => Cytidine monophosphate + PGP(18:0/18:1(9Z)); catalyst: CDP-diacylglycerol--glycerol-3-phosphate 3-phosphatidyltransferase (pgs-1); EC 2.7.8.5
7. Water + PGP(18:0/18:1(9Z)) => PG(18:0/18:1(9Z)) + Phosphate; catalyst: Uncharacterized protein (F13D11.3)
8. PG(18:0/18:1(9Z)) + CDP-DG(20:3(5Z,8Z,11Z)/20:4(8Z,11Z,14Z,17Z)) => Cytidine monophosphate + CL(18:0/18:1(9Z)/20:3(5Z,8Z,11Z)/20:4(8Z,11Z,14Z,17Z)); catalyst: Probable cardiolipin synthase (CMP-forming) (crls-1)

Linked pathways:
Glycolysis via Dihydroxyacetone phosphate

Proteins:
Probable glycerol-3-phosphate dehydrogenase 2 (gpdh-2, P34517); Probable cardiolipin synthase (CMP-forming) (crls-1, O01916); Uncharacterized protein (F13D11.3, Q19388); CDP-diacylglycerol--glycerol-3-phosphate 3-phosphatidyltransferase (pgs-1, Q9BL79); Phosphatidate cytidylyltransferase (cdgs-1, P53439); Putative 1-acyl-sn-glycerol-3-phosphate acyltransferase acl-1 (acl-1, Q93841); Probable glycerol-3-phosphate acyltransferase, mitochondrial (acl-6, Q22949)

Metabolites:
CDP-DG(18:0/18:1(9Z)); CDP-DG(20:3(5Z,8Z,11Z)/20:4(8Z,11Z,14Z,17Z)); CL(18:0/18:1(9Z)/20:3(5Z,8Z,11Z)/20:4(8Z,11Z,14Z,17Z)); Coenzyme A; Cytidine monophosphate; Cytidine triphosphate; Dihydroxyacetone phosphate; Glycerol 3-phosphate; Hydrogen Ion; LPA(18:0/0:0); NAD; NADH; Oleoyl-CoA; PA(18:0/18:1(9Z)); PG(18:0/18:1(9Z)); PGP(18:0/18:1(9Z)); Phosphate; Pyrophosphate; Stearoyl-CoA; Water

Description:
Cardiolipin (CL) is an important component of the inner mitochondrial membrane where it constitutes about 20% of the total lipid composition. It is essential for the optimal function of numerous enzymes that are involved in mitochondrial energy metabolism (Wikipedia). Cardiolipin biosynthesis occurs mainly in the mitochondria, but there also exists an alternative synthesis route for CDP-diacylglycerol that takes place in the endoplasmic reticulum. This second route may supplement this pathway. All membrane-localized enzymes are coloured dark green in the image. First, dihydroxyacetone phosphate (or glycerone phosphate) from glycolysis is used by the cytosolic enzyme glycerol-3-phosphate dehydrogenase [NAD(+)] to synthesize sn-glycerol 3-phosphate. Second, the mitochondrial outer membrane enzyme glycerol-3-phosphate acyltransferase esterifies an acyl-group to the sn-1 position of sn-glycerol 3-phosphate to form 1-acyl-sn-glycerol 3-phosphate (lysophosphatidic acid or LPA). Third, the enzyme 1-acyl-sn-glycerol-3-phosphate acyltransferase converts LPA into phosphatidic acid (PA or 1,2-diacyl-sn-glycerol 3-phosphate) by esterifying an acyl-group to the sn-2 position of the glycerol backbone. PA is then transferred to the inner mitochondrial membrane to continue cardiolipin synthesis. Fourth, magnesium-dependent phosphatidate cytidylyltransferase catalyzes the conversion of PA into CDP-diacylglycerol. Fifth, CDP-diacylglycerol--glycerol-3-phosphate 3-phosphatidyltransferase synthesizes phosphatidylglycerophosphate (PGP). Sixth, phosphatidylglycerophosphatase and protein-tyrosine phosphatase dephosphorylates PGP to form phosphatidylglycerol (PG). Last, cardiolipin synthase catalyzes the synthesis of cardiolipin by transferring a phosphatidyl group from a second CDP-diacylglycerol to PG.

References:
PMID 22409430, PMID 28978773, PMID 26121959, PMID 7906398, PMID 9851916, PMID 24449268